Roseibacterium-elongatum (paromita98/RECONSTRUCTION-OF-GENOME-SCALE-METABOLIC-MODEL): aliphatic glucosinolate biosynthesis, side chain elongation cycle
Organism: Roseicyclus elongatus
3 reactions and 2 genes.

reaction | equation | compartment | EC | gene rule | PMID
rxn00735_c0: (2R,3S)-3-methylmalate:NAD+ oxidoreductase | NAD + D-erythro-3-Methylmalate => CO2 + NADH + 2-Oxobutyrate | cytosol | 1.1.1.85 | NZ_CP004372_1_1225301_1224207 or NZ_CP004372_1_2514005_2515063 | -
rxn03062_c0: 3-Isopropylmalate:NAD+ oxidoreductase | NAD + 3-Isopropylmalate <=> H+ + NADH + 2-isopropyl-3-oxosuccinate | cytosol | 1.1.1.85 | NZ_CP004372_1_1225301_1224207 or NZ_CP004372_1_2514005_2515063 | -
rxn11245_c0: 3-isopropylmalate dehydrogenase | NAD + 3-Isopropylmalate => CO2 + NADH + 4MOP | cytosol | 1.1.1.85 | NZ_CP004372_1_1225301_1224207 or NZ_CP004372_1_2514005_2515063 | -